GCF_012271835.1 (pascalaldo/bigg_models_data): PEP-dependent transporter
Organism: an organism or community that the file does not name
6 reactions and 22 genes.
The model file names no subsystems; reactions are grouped by the subsystem or pathway that their identifiers have in BiGG, VMH, KEGG or MetaCyc, so a group may be only a fragment of its pathway.

- Cellobiose [extracellular space] + 2 H+ [cytosol] + Phosphoenolpyruvate [cytosol] => Cellobiose 6 phosphate C12H21O14P [cytosol] + Pyruvate [cytosol]. CELLBpts_2, encoded by CLOINNGCF_012271835_02010 or CLOINNGCF_012271835_15405 or (CLOINNGCF_012271835_01910 and CLOINNGCF_012271835_01950 and CLOINNGCF_012271835_20080) or (CLOINNGCF_012271835_02005 and CLOINNGCF_012271835_02010 and CLOINNGCF_012271835_17735) or (CLOINNGCF_012271835_16085 and CLOINNGCF_012271835_16090 and CLOINNGCF_012271835_20080).
- Diacetylchitobiose [extracellular space] + Phosphoenolpyruvate [cytosol] => Diacetylchitobiose-6-phosphate [cytosol] + Pyruvate [cytosol]. DACHpts, encoded by CLOINNGCF_012271835_13125 and CLOINNGCF_012271835_13130 and CLOINNGCF_012271835_13135.
- L-fuculose [extracellular space] + Phosphoenolpyruvate [cytosol] => L-Fuculose 1-phosphate [cytosol] + Pyruvate [cytosol]. FUCpts, no gene assigned.
- Alpha D-glucose [extracellular space] + Phosphoenolpyruvate [cytosol] => Alpha-D-glucose 6 phosphate [cytosol] + Pyruvate [cytosol]. GLCADpts, encoded by CLOINNGCF_012271835_01650 or CLOINNGCF_012271835_19380 or CLOINNGCF_012271835_19395 or CLOINNGCF_012271835_20865 or (CLOINNGCF_012271835_19395 and CLOINNGCF_012271835_20855).
- Phosphoenolpyruvate [cytosol] + D-Sorbitol [extracellular space] => Pyruvate [cytosol] + D-Sorbitol 6-phosphate [cytosol]. D-sorbitol transport via PEP:Pyr PTS, encoded by CLOINNGCF_012271835_02560 or CLOINNGCF_012271835_02590 or (CLOINNGCF_012271835_05475 and CLOINNGCF_012271835_18735). MetaNetX MNXR104290.
- Phosphoenolpyruvate [cytosol] + Tagatose [extracellular space] => Pyruvate [cytosol] + D-Tagatose 6-phosphate [cytosol]. TGTpts, encoded by CLOINNGCF_012271835_04745.